iJL197 (jclachance/iJL208): genome-scale metabolic model of an organism or community that the file does not name
File iJL208_2018_12_06_12:27:01.json in the GitHub repository jclachance/iJL208.

The model has 363 reactions, 353 metabolites and 203 genes. Metabolites by compartment: cytosol 266, extracellular space 87.

Subsystems (reactions, genes):
- Extracellular exchange: 83, 0
- Transport: 64, 42
- Nucleotide Salvage Pathway: 62, 31
- tRNA Charging: 22, 26
- Membrane Lipid Metabolism: 17, 13
- Amino acid salvage: 17, 7
- Cofactor and Prosthetic Group Biosynthesis: 17, 15
- Inorganic Ion Transport and Metabolism: 15, 11
- Glycolysis/Gluconeogenesis: 12, 15
- Alternate Carbon Metabolism: 11, 13
- Cell Enveloppe Biosynthesis: 8, 6
- Glycerophospholipid Metabolism: 5, 4
- Folate Metabolism: 5, 3
- Pentose Phosphate Pathway: 5, 5
- Intracellular demand: 4, 0
- Reactions with no subsystem: 4, 1
- Oxydoreduction balance: 4, 3
- Pyruvate Metabolism: 3, 3
- Biomass and maintenance functions: 2, 0
- Energy Metabolism: 1, 8
- Sulfur Metabolism: 1, 1
- Exchange and demand reactions: 1, 0

Biomass reaction Biomass objective function: 0.0004 10-Formyltetrahydrofolate [cytosol] + 0.0141109 1,2-Diacyl-sn-glycerol [cytosol] + 0.001 5-Formyltetrahydrofolate [cytosol] + 0.3199 Capsular polysaccharide M. florum [extracellular space] + 0.342076 L-Alanyl-tRNA(Ala) [cytosol] + 2.228e-12 S-Adenosyl-L-methionine [cytosol] + 0.0815901 L-Arginyl-tRNA(Arg) [cytosol] + 0.001 L-ascorbate-6-phosphate [cytosol] + 0.339866 L-Asparaginyl-tRNA(Asn) [cytosol] + 0.205108 L-Aspartyl-tRNA(Asp) [cytosol] + 0.160537 ATP [cytosol] + 0.0032 Calcium [cytosol] + 0.004737 Chloride [cytosol] + 0.001 Cardiolipin [cytosol] + 0.000576 Coenzyme A [cytosol] + 0.003158 Co2+ [cytosol] + 0.000120796 N-acylsphingosine/Ceramide [cytosol] + 0.117192 CTP [cytosol] + 0.0394483 L-Cysteinyl-tRNA(Cys) [cytosol] + 0.0626996 dATP [cytosol] + 0.0246069 dCTP [cytosol] + 0.0224071 dGTP [cytosol] + 0.0641777 dTTP [cytosol] + Flavin adenine dinucleotide oxidized [cytosol] + 0.0034 Fe3+ [cytosol] + 2.228e-12 N-Formylmethionyl-tRNA [cytosol] + 0.118348 L-Glutaminyl-tRNA(Gln) [cytosol] + 0.26136 L-Glutamyl-tRNA(Glu) [cytosol] + 0.414111 Glycyl-tRNA(Gly) [cytosol] + 0.150266 GTP [cytosol] + 0.0453561 L-Histidyl-tRNA(His) [cytosol] + 0.520291 L-Isoleucyl-tRNA(Ile) [cytosol] + 0.7063 potassium [cytosol] + 0.451932 L-Leucyl-tRNA(Leu) [cytosol] + 0.001 lipoate (protein bound) [cytosol] + 4.15326e-05 LysoPhosphatidylinositol 3,4,5-triphosphate [cytosol] + 0.399367 L-Lysine-tRNA (Lys) [cytosol] + 0.100479 L-Methionyl-tRNA (Met) [cytosol] + 0.1017 magnesium [cytosol] + 0.000223 5,10-Methylenetetrahydrofolate [cytosol] + 0.003158 Mn2+ [cytosol] + 0.003158 Molybdate [cytosol] + 0.001 Sodium [cytosol] + 0.0009 Nicotinamide adenine dinucleotide [cytosol] + 0.0162 Nicotinamide adenine dinucleotide phosphate [cytosol] + 0.003158 Nickel [cytosol] + 0.001 Ornithine [cytosol] + 5.09027e-05 1,2-dioctadecanoyl-sn-glycerol 3-phosphate/Phosphatidic acid [cytosol] + 0.000302875 Phosphatidylinositol 3,4,5-triphosphate [cytosol] + 6.97993e-05 1-Phosphatidyl-D-myo-inositol [cytosol] + 0.001 Pantetheine 4'-phosphate [cytosol] + 0.00395416 Phosphatidylcholine [cytosol] + 0.00172846 Phosphatidylglycerol [cytosol] + 0.230462 L-Phenylalanyl-tRNA(Phe) [cytosol] + 0.124751 L-Prolyl-tRNA(Pro) [cytosol] + 0.035 Putrescine [cytosol] + 0.000223 Riboflavin [cytosol] + 0.001 Sulfur [cytosol] + 0.376359 L-Seryl-tRNA(Ser) [cytosol] + 0.00686844 Sphingomyelin betaine [cytosol] + 0.007 Spermidine [cytosol] + 0.000223 5,6,7,8-Tetrahydrofolate [cytosol] + 0.000223 Thiamine diphosphate [cytosol] + 0.25926 L-Threonyl-tRNA(Thr) [cytosol] + 0.0393932 L-Tryptophanyl-tRNA(Trp) [cytosol] + 0.138592 L-Tyrosyl-tRNA(Tyr) [cytosol] + 0.135523 UTP [cytosol] + 0.305255 L-Valyl-tRNA(Val) [cytosol] + 0.003158 Zinc [cytosol] => 0.118348 L-Glutamyl-tRNA(Gln) [cytosol] + 0.342076 tRNA(Ala) [cytosol] + 0.0815901 tRNA(Arg) [cytosol] + 0.339866 tRNA(Asn) [cytosol] + 0.205108 tRNA(Asp) [cytosol] + 0.0394483 tRNA(Cys) [cytosol] + 0.26136 tRNA (Glu) [cytosol] + 0.414111 tRNA(Gly) [cytosol] + 0.0453561 tRNA(His) [cytosol] + 0.520291 tRNA(Ile) [cytosol] + 0.451932 tRNA(Leu) [cytosol] + 0.399367 tRNA(Lys) [cytosol] + 0.100479 tRNA(Met) [cytosol] + 0.230462 tRNA(Phe) [cytosol] + 0.124751 tRNA(Pro) [cytosol] + 0.376359 tRNA(Ser) [cytosol] + 0.25926 tRNA(Thr) [cytosol] + 0.0393932 tRNA(Trp) [cytosol] + 0.138592 tRNA(Tyr) [cytosol] + 0.305255 tRNA(Val) [cytosol]